One subsystem of v4.1.2 (Halion1/dFBA-Y.lipo), a genome-scale metabolic model of Yarrowia lipolytica: 33 reactions and 18 genes.

reaction | equation | compartment | EC | gene rule | PMID
mitochondrial alcohol dehydrogenase | acetaldehyde + H+ + NADH => ethanol + NAD | mitochondrion | 1.1.1.1 | YALI0A15147g or YALI0A16379g or YALI0D25630g or YALI0E07766g or YALI0E17787g | 12499363
aldehyde dehydrogenase (2-methylbutanol, NAD) | 2-methylbutanal + H+ + NADH => 2-methylbutanol + NAD | cytoplasm | 1.1.1.-, 1.1.1.1, 1.1.1.284 | YALI0A15147g or YALI0A16379g or YALI0D25630g or YALI0E07766g or YALI0E17787g or YALI0F09603g | 12702265
aldehyde dehydrogenase (2-methylbutanol, NAD) | 2-methylbutanal + H+ + NADH => 2-methylbutanol + NAD | mitochondrion | 1.1.1.1 | YALI0A15147g or YALI0A16379g or YALI0D25630g or YALI0E07766g or YALI0E17787g | 12499363
aldehyde dehydrogenase (2-phenylethanol, NAD) | H+ + NADH + phenylacetaldehyde => 2-phenylethanol + NAD | cytoplasm | 1.1.1.-, 1.1.1.1, 1.1.1.284 | YALI0A15147g or YALI0A16379g or YALI0D25630g or YALI0E07766g or YALI0E17787g or YALI0F09603g | 12702265
aldehyde dehydrogenase (2-phenylethanol, NAD) | H+ + NADH + phenylacetaldehyde => 2-phenylethanol + NAD | mitochondrion | 1.1.1.1 | YALI0A15147g or YALI0A16379g or YALI0D25630g or YALI0E07766g or YALI0E17787g | 12499363
aldehyde dehydrogenase (3-aminopropanal, NAD) | H2O + NAD + 3-aminopropanal => beta-alanine + 2 H+ + NADH | cytoplasm | 1.2.1.3 | YALI0C03025g or YALI0D07942g or YALI0E00264g or YALI0F04444g | 12586697
aldehyde dehydrogenase (isoamyl alcohol, NAD) | 3-methylbutanal + H+ + NADH => isoamylol + NAD | cytoplasm | 1.1.1.-, 1.1.1.1, 1.1.1.284 | YALI0A15147g or YALI0A16379g or YALI0D25630g or YALI0E07766g or YALI0E17787g or YALI0F09603g | 12702265
aldehyde dehydrogenase (isoamyl alcohol, NAD) | 3-methylbutanal + H+ + NADH => isoamylol + NAD | mitochondrion | 1.1.1.1 | YALI0A15147g or YALI0A16379g or YALI0D25630g or YALI0E07766g or YALI0E17787g | 12499363
aldehyde dehydrogenase (isobutyl alcohol, NAD) | H+ + isobutyraldehyde + NADH => isobutanol + NAD | cytoplasm | 1.1.1.-, 1.1.1.1, 1.1.1.284 | YALI0A15147g or YALI0A16379g or YALI0D25630g or YALI0E07766g or YALI0E17787g or YALI0F09603g | 12702265
aldehyde dehydrogenase (isobutyl alcohol, NAD) | H+ + isobutyraldehyde + NADH => isobutanol + NAD | mitochondrion | 1.1.1.1 | YALI0A15147g or YALI0A16379g or YALI0D25630g or YALI0E07766g or YALI0E17787g | 12499363
aldehyde dehydrogenase (phenylacetaldehyde, NAD) | H2O + NAD + phenylacetaldehyde => 2 H+ + NADH + phenylacetic acid | cytoplasm | 1.2.1.3 | YALI0C03025g or YALI0D07942g or YALI0E00264g or YALI0F04444g | 8801420
aldehyde dehydrogenase (tryptophol, NAD) | H+ + indol-3-ylacetaldehyde + NADH => NAD + tryptophol | cytoplasm | 1.1.1.-, 1.1.1.1, 1.1.1.284 | YALI0A15147g or YALI0A16379g or YALI0D25630g or YALI0E07766g or YALI0E17787g or YALI0F09603g | 12702265
aldehyde dehydrogenase (tryptophol, NAD) | H+ + indol-3-ylacetaldehyde + NADH => NAD + tryptophol | mitochondrion | 1.1.1.1 | YALI0A15147g or YALI0A16379g or YALI0D25630g or YALI0E07766g or YALI0E17787g | 12499363
formaldehyde dehydrogenase | formaldehyde + glutathione + NAD => H+ + NADH + S-formylglutathione | cytoplasm | 1.1.1.-, 1.1.1.1, 1.1.1.284 | YALI0F09603g | -
succinate-semialdehyde dehydrogenase (NADP) | H2O + NADP(+) + succinic semialdehyde => 2 H+ + NADPH + succinate | cytoplasm | 1.2.1.16 | YALI0F26191g | 11031268
2-aminoadipate transaminase | 2-oxoadipic acid + L-glutamate <=> 2-oxoglutarate + L-2-aminoadipate | cytoplasm | 2.6.1.39, 2.6.1.57, 2.6.1.7 | YALI0E08360g or YALI0E20977g or YALI0E28787g | 10714900, 19342587
aspartate transaminase | 2-oxoglutarate + L-aspartate <=> L-glutamate + oxaloacetate | cytoplasm | 2.6.1.1 | YALI0B02178g or YALI0F29337g | 1859361
histidinol-phosphate transaminase | 3-(imidazol-4-yl)-2-oxopropyl dihydrogen phosphate + L-glutamate => 2-oxoglutarate + L-histidinol phosphate | cytoplasm | 2.6.1.9 | YALI0E01254g | -
L-erythro-4-hydroxyglutamate:2-oxoglutarate aminotransferase | 2-oxoglutarate + erythro-4-hydroxy-L-glutamic acid => L-glutamate + 4-hydroxy-2-oxoglutarate | cytoplasm | 2.6.1.1 | YALI0B02178g or YALI0F29337g | -
phenylalanine transaminase | 2-oxoglutarate + L-phenylalanine <=> keto-phenylpyruvate + L-glutamate | cytoplasm | 2.6.1.39, 2.6.1.57 | YALI0E20977g | 9491082, 9491083
phenylalanine transaminase | L-phenylalanine + pyruvate <=> keto-phenylpyruvate + L-alanine | cytoplasm | 2.6.1.57, 2.6.1.7 | YALI0C05258g | 9491082, 9491083
tryptophan transaminase | keto-phenylpyruvate + L-tryptophan => indole-3-pyruvate + L-phenylalanine | cytoplasm | 2.6.1.57, 2.6.1.7 | YALI0C05258g | 9491082, 9491083
tyrosine transaminase | 3-(4-hydroxyphenyl)pyruvate + L-alanine <=> L-tyrosine + pyruvate | cytoplasm | 2.6.1.57, 2.6.1.7 | YALI0C05258g | 9491082, 9491083
tyrosine transaminase | 3-(4-hydroxyphenyl)pyruvate + L-glutamate <=> 2-oxoglutarate + L-tyrosine | cytoplasm | 2.6.1.39, 2.6.1.57 | YALI0E20977g | 9491082, 9491083
tryptophan transaminase | 2-oxoglutarate + L-tryptophan => indole-3-pyruvate + L-glutamate | cytoplasm | 2.6.1.39, 2.6.1.57 | YALI0E20977g | 9491082, 9491083
alcohol dehydrogenase (ethanol to acetaldehyde) | ethanol + NAD => acetaldehyde + H+ + NADH | cytoplasm | 1.1.1.1 | YALI0A15147g or YALI0A16379g or YALI0D25630g or YALI0E07766g or YALI0E17787g | 12702265
alcohol dehydrogenase, (acetaldehyde to ethanol) | acetaldehyde + H+ + NADH => ethanol + NAD | cytoplasm | 1.1.1.1 | YALI0A15147g or YALI0A16379g or YALI0D25630g or YALI0E07766g or YALI0E17787g | 12499363
acetaldehyde dehydrogenase | acetaldehyde + H2O + NAD => acetate + H+ + NADH | cytoplasm | 1.2.1.3 | YALI0C03025g or YALI0D07942g or YALI0E00264g or YALI0F04444g | -
aspartate transaminase | L-glutamate + oxaloacetate => 2-oxoglutarate + L-aspartate | mitochondrion | 2.6.1.1 | YALI0B02178g or YALI0F29337g | 1482685
L-erythro-4-hydroxyglutamate:2-oxoglutarate aminotransferase | 2-oxoglutarate + erythro-4-hydroxy-L-glutamic acid => L-glutamate + 4-hydroxy-2-oxoglutarate | mitochondrion | 2.6.1.1 | YALI0B02178g or YALI0F29337g | -
aspartate transaminase | 2-oxoglutarate + L-aspartate <=> L-glutamate + oxaloacetate | peroxisome | 2.6.1.1 | YALI0B02178g or YALI0F29337g | 9288922
tyrosine transaminase | 3-(4-hydroxyphenyl)pyruvate + L-glutamate => 2-oxoglutarate + L-tyrosine | peroxisome | 2.6.1.1 | YALI0B02178g or YALI0F29337g | -
L-erythro-4-hydroxyglutamate:2-oxoglutarate aminotransferase | 2-oxoglutarate + erythro-4-hydroxy-L-glutamic acid => 4-hydroxy-2-oxoglutarate + L-glutamate | peroxisome | 2.6.1.1 | YALI0B02178g or YALI0F29337g | -

Genes: YALI0E08360g, YALI0E20977g, YALI0E28787g, YALI0A15147g, YALI0A16379g, YALI0D25630g, YALI0E07766g, YALI0E17787g, YALI0F09603g, YALI0C03025g, YALI0D07942g, YALI0E00264g, YALI0F04444g, YALI0B02178g, YALI0F29337g, YALI0E01254g, YALI0F26191g, YALI0C05258g

Subsystem: Tyrosine metabolism